Path2Models BMID000000141438: Carbon fixation pathways in prokaryotes
Organism: Rickettsia heilongjiangensis (strain ATCC VR-1524 / 054)
22 reactions and 31 genes.
The model assigns no subsystems; reactions are grouped by the KEGG pathway of their KEGG reaction, so a group may be only a fragment of its pathway. Arrows are two-way because the pipeline did not curate directions.

reaction | equation | compartment | EC | gene rule | PMID
MNXR4958_i: Succinate:CoA ligase (ADP-forming) | ADP + phosphate + succinyl-CoA(5-) <=> CoA + succinate(2-) + ATP | intracellular | 6.2.1.4, 6.2.1.5 | Rh054_03365 or Rh054_03370 | -
MNXR55430_i: Succinate:(acceptor) oxidoreductase | H(+) + succinate(2-) + FAD <=> H(+) + FADH2 + fumarate(2-) | intracellular | 1.3.5.1, 1.3.99.1 | Rh054_00425 or Rh054_00995 or Rh054_01005 or Rh054_01010 | -
MNXR2338_i: (S)-malate hydro-lyase (fumarate-forming) | H2O + fumarate(2-) <=> (S)-malate | intracellular | 4.2.1.2 | Rh054_05565 or MetaCyc_GI4V_1009_MONOMER | -
MNXR3464_i: (S)-malate:NAD+ oxidoreductase | H(+) + NADH(2-) + oxaloacetate <=> NAD(+) + (S)-malate | intracellular | 1.1.1.299, 1.1.1.37, 1.1.1.38 | Rh054_02960 or MetaCyc_GI4V_536_MONOMER | -
MNXR14596_i: succinyl-CoA:malate CoA-transferase | succinyl-CoA(5-) + (S)-malate <=> (S)-malyl-CoA + succinate(2-) | intracellular | 2.8.3.- | Rh054_03365 or Rh054_03370 | -
MNXR2899_i: (S)-3-Hydroxybutanoyl-CoA:NAD+ oxidoreductase | H(+) + NADH(2-) + acetoacetyl-CoA(4-) <=> (S)-3-hydroxybutanoyl-CoA(4-) + NAD(+) | intracellular | 1.1.1.157, 1.1.1.211, 1.1.1.35 | Rh054_04586 or Rh054_04600 | -
MNXR1863_i: (S)-3-Hydroxybutanoyl-CoA hydro-lyase | H2O + crotonoyl-CoA(4-) <=> (S)-3-hydroxybutanoyl-CoA(4-) | intracellular | 4.2.1.-, 4.2.1.116, 4.2.1.17, 4.2.1.55 | Rh054_04586 | -
MNXR3644_i: 5-methyltetrahydrofolate:NAD+ oxidoreductase | H(+) + NADH(2-) + (6R)-5,10-methylenetetrahydrofolate <=> 5-methyltetrahydrofolate(2-) + NAD(+) | intracellular | 1.5.1.20 | - | -
MNXR30609_i: isocitrate hydro-lyase (cis-aconitate-forming) | H2O + cis-aconitate(3-) <=> isocitrate(3-) | intracellular | 4.2.1.3 | Rh054_06715 | -
MNXR31729_i: Isocitrate:NADP+ oxidoreductase (decarboxylating) | CO(2) + 2-oxoglutarate + NADPH <=> NADP(+) + isocitrate(3-) | intracellular | 1.1.1.42 | Rh054_02000 | -
MNXR3642_i: 5,10-methylenetetrahydrofolate:NADP+ oxidoreductase | (6R)-5,10-methylenetetrahydrofolate + NADP(+) <=> (6R)-5,10-methenyltetrahydrofolate + NADPH | intracellular | 1.5.1.5 | Rh054_03580 or MetaCyc_GI4V_654_MONOMER | -
MNXR3641_i: 5,10-Methenyltetrahydrofolate 5-hydrolase (decyclizing) | H2O + (6R)-5,10-methenyltetrahydrofolate <=> H(+) + 10-formyltetrahydrofolate(2-) | intracellular | 3.5.4.9, 6.3.4.3 | Rh054_03580 or MetaCyc_GI4V_654_MONOMER | -
MNXR2319_i: Formate:tetrahydrofolate ligase (ADP-forming) | ATP + formate + (6S)-5,6,7,8-tetrahydrofolate <=> 10-formyltetrahydrofolate(2-) + ADP + phosphate | intracellular | 3.5.4.9, 6.3.4.3 | - | -
MNXR443_i: citrate hydro-lyase (cis-aconitate-forming) | H2O + cis-aconitate(3-) <=> citrate | intracellular | 4.2.1.3, 4.2.1.4 | Rh054_06715 or MetaCyc_GI4V_1201_MONOMER | -
MNXR389_i: acetyl-CoA:oxaloacetate C-acetyltransferase [(pro-S)-carboxymethyl-forming, ADP-phosphorylating] | CoA + citrate + ATP <=> acetyl-CoA(4-) + oxaloacetate + ADP + phosphate | intracellular | 2.3.3.8, 4.1.3.6 | Rh054_07100 | -
MNXR341_i: Acetyl-CoA:acetyl-CoA C-acetyltransferase | CoA + acetoacetyl-CoA(4-) <=> 2 acetyl-CoA(4-) | intracellular | 2.3.1.16, 2.3.1.9 | Rh054_06225 | -
MNXR56605_i: pyruvate:ferredoxin 2-oxidoreductase (CoA-acetylating) | H(+) + CO(2) + reduced ferredoxin + acetyl-CoA(4-) <=> CoA + oxidized ferredoxin + pyruvate | intracellular | 1.2.7.-, 1.2.7.1 | Rh054_01970 or Rh054_01975 or Rh054_03905 or Rh054_04095 or Rh054_06745 | -
MNXR3972_i: 2-oxoglutarate:ferredoxin oxidoreductase (decarboxylating) | 2 H(+) + CO(2) + 2 reduced ferredoxin + succinyl-CoA(5-) <=> CoA + 2 oxidized ferredoxin + 2-oxoglutarate | intracellular | 1.2.7.3 | Rh054_01330 or Rh054_01335 or Rh054_04095 or Rh054_06745 | -
MNXR4389_i: ATP:pyruvate,phosphate phosphotransferase | pyruvate + ATP + phosphate <=> H(+) + diphosphate(3-) + AMP + phosphoenolpyruvate | intracellular | 2.7.9.1 | Rh054_03800 or MetaCyc_GI4V_687_MONOMER or MetaCyc_GI4V_688_MONOMER | -
MNXR4414_i: ATP:pyruvate,water phosphotransferase | H2O + pyruvate + ATP <=> 2 H(+) + AMP + phosphoenolpyruvate + phosphate | intracellular | 2.7.9.2 | MetaCyc_GI4V_688_MONOMER | -
MNXR4384_i: Propanoyl-CoA:carbon-dioxide ligase (ADP-forming) | H(+) + (S)-methylmalonyl-CoA(5-) + ADP + phosphate <=> ATP + bicarbonate + propionyl-CoA(4-) | intracellular | 6.4.1.3 | Rh054_05260 or Rh054_05265 | -
MNXR4458_i: 3-Hydroxypropionyl-CoA hydro-lyase | H2O + acryloyl-CoA(4-) <=> 3-hydroxypropanoyl-CoA(4-) | intracellular | 4.2.1.116, 4.2.1.17 | Rh054_04586 | -

Genes: Rh054_03365, Rh054_03370, Rh054_05565, MetaCyc_GI4V_1009_MONOMER, Rh054_06715, MetaCyc_GI4V_1201_MONOMER, Rh054_02960, MetaCyc_GI4V_536_MONOMER, Rh054_04586, Rh054_04600, Rh054_06225, Rh054_05260, Rh054_05265, Rh054_02000, Rh054_03800, MetaCyc_GI4V_687_MONOMER, MetaCyc_GI4V_688_MONOMER, Rh054_00425, Rh054_00995, Rh054_01005, Rh054_01010, Rh054_03580, MetaCyc_GI4V_654_MONOMER, Rh054_01970, Rh054_01975, Rh054_03905, Rh054_04095, Rh054_06745, Rh054_07100, Rh054_01330, Rh054_01335